One subsystem of bin91.mdl (vicru93/Community-scale-metabolic-modelling-in-AD), a genome-scale metabolic model of an organism or community that the file does not name: 6 reactions and 10 genes.
The model file names no subsystems; reactions are grouped by the subsystem or pathway that their identifiers have in BiGG, VMH, KEGG or MetaCyc, so a group may be only a fragment of its pathway.

1. Lactose galactohydrolase, EC 3.2.1.23, 3.2.1.108
   H2O + LACT <=> D-Glucose + Galactose  (cytosol)
   Genes: bin91.fa_assembly.RAST.CDS.1950_mRNA and bin91.fa_assembly.RAST.CDS.1950

2. Amylomaltase (maltohexaose), EC 2.4.1.25
   Maltose + Maltohexaose <=> D-Glucose + Maltoheptaose  (cytosol)
   Genes: bin91.fa_assembly.RAST.CDS.1701_mRNA and bin91.fa_assembly.RAST.CDS.1701

3. ATP:D-fructose 6-phosphotransferase, EC 2.7.1.4, 2.7.1.1
   ATP + D-Fructose => ADP + H+ + D-fructose-6-phosphate  (cytosol)
   Genes: bin91.fa_assembly.RAST.CDS.792_mRNA and bin91.fa_assembly.RAST.CDS.792

4. D-mannose-6-phosphate aldose-ketose-isomerase, EC 5.3.1.8
   D-mannose-6-phosphate <=> D-fructose-6-phosphate  (cytosol)
   Genes: bin91.fa_assembly.RAST.CDS.1458 and bin91.fa_assembly.RAST.CDS.1458_mRNA

5. Maltodextrin phosphorylase (maltohexaose)
   Phosphate + Maltohexaose <=> Glucose-1-phosphate + Maltopentaose  (cytosol)
   Genes: bin91.fa_assembly.RAST.CDS.14 and bin91.fa_assembly.RAST.CDS.14_mRNA

6. Maltodextrin phosphorylase (maltopentaose)
   Phosphate + Maltopentaose <=> Glucose-1-phosphate + Maltotetraose  (cytosol)
   Genes: bin91.fa_assembly.RAST.CDS.14 and bin91.fa_assembly.RAST.CDS.14_mRNA

Genes: bin91.fa_assembly.RAST.CDS.1950_mRNA, bin91.fa_assembly.RAST.CDS.1950, bin91.fa_assembly.RAST.CDS.14, bin91.fa_assembly.RAST.CDS.14_mRNA, bin91.fa_assembly.RAST.CDS.792_mRNA, bin91.fa_assembly.RAST.CDS.792, bin91.fa_assembly.RAST.CDS.1458, bin91.fa_assembly.RAST.CDS.1458_mRNA, bin91.fa_assembly.RAST.CDS.1701_mRNA, bin91.fa_assembly.RAST.CDS.1701

Subsystem: Alternate Carbon Metabolism